Phenylalanine, tyrosine and tryptophan biosynthesis in Acinetobacter baumannii (strain TCDC-AB0715)
Subsystem of Path2Models BMID000000142428, a genome-scale metabolic model of Acinetobacter baumannii (strain TCDC-AB0715). It holds 28 reactions and 23 genes.
The model assigns no subsystems; reactions are grouped by the KEGG pathway of their KEGG reaction, so a group may be only a fragment of its pathway. Arrows are two-way because the pipeline did not curate directions.

1. L-serine hydro-lyase [adding 1-C-(indol-3-yl)glycerol 3-phosphate; L-tryptophan and glyceraldehyde-3-phosphate-forming], EC 4.2.1.20
   H2O + D-glyceraldehyde 3-phosphate + L-tryptophan zwitterion ⇌ L-serine + (1S,2R)-1-C-(indol-3-yl)glycerol 3-phosphate(2-)  (intracellular)
   Genes: ABTW07_1941 or ABTW07_3337 or ABTW07_3342
   KEGG R02722

2. (1S,2R)-1-C-(indol-3-yl)glycerol 3-phosphate D-glyceraldehyde-3-phosphate-lyase, EC 4.1.2.8, 4.2.1.20
   indole + D-glyceraldehyde 3-phosphate ⇌ (1S,2R)-1-C-(indol-3-yl)glycerol 3-phosphate(2-)  (intracellular)
   Genes: ABTW07_3337
   KEGG R02340

3. 1-(2-Carboxyphenylamino)-1-deoxy-D-ribulose-5-phosphate carboxy-lyase(cyclizing), EC 4.1.1.48
   H(+) + 1-(2-carboxylatophenylamino)-1-deoxy-D-ribulose 5-phosphate(3-) ⇌ CO(2) + H2O + (1S,2R)-1-C-(indol-3-yl)glycerol 3-phosphate(2-)  (intracellular)
   Genes: ABTW07_2807
   KEGG R03508

4. prephenate hydro-lyase (decarboxylating; phenylpyruvate-forming), EC 1.3.1.12, 4.2.1.51, 4.2.1.91
   H(+) + prephenate ⇌ CO(2) + H2O + keto-phenylpyruvate  (intracellular)
   Genes: ABTW07_2667
   KEGG R01373

5. L-arogenate hydro-lyase (decarboxylating; L-phenylalanine-forming), EC 4.2.1.51, 4.2.1.91
   H(+) + L-arogenate(1-) ⇌ CO(2) + H2O + L-phenylalanine  (intracellular)
   Genes: ABTW07_2667
   KEGG R00691

6. L-Phenylalanine:2-oxoglutarate aminotransferase, EC 2.6.1.1, 2.6.1.24, 2.6.1.42, 2.6.1.5, 2.6.1.57, 2.6.1.58, 2.6.1.60, 2.6.1.7, 2.6.1.9
   2-oxoglutarate + L-phenylalanine ⇌ keto-phenylpyruvate + L-glutamate  (intracellular)
   Genes: ABTW07_0105 or ABTW07_0664 or ABTW07_2960
   KEGG R00694

7. L-tyrosine:2-oxoglutarate aminotransferase, EC 2.6.1.1, 2.6.1.5, 2.6.1.57, 2.6.1.9
   2-oxoglutarate + L-tyrosine zwitterion ⇌ 3-(4-hydroxyphenyl)pyruvate + L-glutamate  (intracellular)
   Genes: ABTW07_2960 or ABTW07_0664 or ABTW07_0105
   KEGG R00734

8. L-Tyrosine:oxygen oxidoreductase (deaminating), EC 1.4.3.2
   H(+) + H2O + dioxygen + L-tyrosine zwitterion ⇌ H(+) + NH4(+) + 3-(4-hydroxyphenyl)pyruvate + hydrogen peroxide  (intracellular)
   Genes: ABTW07_0105 or ABTW07_0664 or ABTW07_2960
   KEGG R00729

9. L-tyrosine:pyruvate aminotransferase, EC 2.6.1.58
   pyruvate + L-tyrosine zwitterion ⇌ 3-(4-hydroxyphenyl)pyruvate + L-alanine zwitterion  (intracellular)
   Genes: ABTW07_0105 or ABTW07_0664 or ABTW07_2960
   KEGG R09254

10. L-phenylalanine:pyruvate aminotransferase, EC 2.6.1.58
   pyruvate + L-phenylalanine ⇌ keto-phenylpyruvate + L-alanine zwitterion  (intracellular)
   Genes: ABTW07_0105 or ABTW07_0664 or ABTW07_2960
   KEGG R00692

11. L-phenylalanine:NAD+ oxidoreductase (deaminating), EC 1.4.1.20, 1.4.1.9
   H2O + NAD(+) + L-phenylalanine ⇌ H(+) + NADH(2-) + NH4(+) + keto-phenylpyruvate  (intracellular)
   Genes: ABTW07_0105 or ABTW07_0664 or ABTW07_2960
   KEGG R00688

12. shikimate:NAD+ 3-oxidoreductase, EC 1.1.1.-, 1.1.1.25, 1.1.1.282
   H(+) + NADH(2-) + 3-Dehydroshikimate ⇌ shikimate + NAD(+)  (intracellular)
   Genes: ABTW07_0719 or ABTW07_2202 or ABTW07_3522
   KEGG R06847

13. ATP:shikimate 3-phosphotransferase, EC 2.7.1.71
   H(+) + 3-phosphoshikimate + ADP ⇌ ATP + shikimate  (intracellular)
   Genes: ABTW07_3602
   KEGG R02412

14. Shikimate:NADP+ 3-oxidoreductase, EC 1.1.1.25, 1.1.1.282
   H(+) + NADPH + 3-Dehydroshikimate ⇌ NADP(+) + shikimate  (intracellular)
   Genes: ABTW07_3522 or ABTW07_0719 or ABTW07_2202
   KEGG R02413

15. Shikimate:pyrroloquinoline-quinone 3-oxidoreductase, EC 1.1.5.8, 1.1.99.25
   3-Dehydroshikimate + pyrroloquinoline quinol(3-) ⇌ pyrroloquinoline quinone + shikimate  (intracellular)
   Genes: ABTW07_0719 or ABTW07_2202 or ABTW07_3522
   KEGG R02415

16. Quinate:pyrroloquinoline-quinone 3-oxidoreductase, EC 1.1.5.8, 1.1.99.25
   (-)-quinate + pyrroloquinoline quinone ⇌ (-)-3-dehydroquinate + pyrroloquinoline quinol(3-)  (intracellular)
   Genes: ABTW07_0719 or ABTW07_2202
   KEGG R01873

17. 3-Dehydroquinate hydro-lyase, EC 4.2.1.10
   H2O + 3-Dehydroshikimate ⇌ (-)-3-dehydroquinate  (intracellular)
   Genes: ABTW07_2205 or ABTW07_2339
   KEGG R03084

18. 2-Dehydro-3-deoxy-D-arabino-heptonate 7-phosphate phosphate-lyase (cyclyzing), EC 4.2.3.4, 4.6.1.3
   (-)-3-dehydroquinate + phosphate ⇌ 7-phospho-2-dehydro-3-deoxy-D-arabino-heptonate  (intracellular)
   Genes: ABTW07_3601
   KEGG R03083

19. Phosphoenolpyruvate:D-erythrose-4-phosphate C-(1-carboxyvinyl)transferase (phosphate hydrolysing, 2-carboxy-2-oxoethyl-forming), EC 2.5.1.54, 4.1.2.15
   H2O + D-erythrose 4-phosphate(2-) + phosphoenolpyruvate ⇌ 7-phospho-2-dehydro-3-deoxy-D-arabino-heptonate + phosphate  (intracellular)
   Genes: ABTW07_1906 or ABTW07_2230
   KEGG R01826

20. chorismate pyruvate-lyase (amino-accepting; anthranilate-forming), EC 4.1.3.27
   H(+) + anthranilate + H2O + pyruvate ⇌ NH4(+) + chorismate(2-)  (intracellular)
   Genes: ABTW07_0325 or ABTW07_2803
   KEGG R00985

21. 5-O-(1-Carboxyvinyl)-3-phosphoshikimate phosphate-lyase (chorismate-forming), EC 4.2.3.5
   chorismate(2-) + phosphate ⇌ 5-O-(1-carboxylatovinyl)-3-phosphonatoshikimate  (intracellular)
   Genes: ABTW07_1943
   KEGG R01714

22. Chorismate pyruvate-lyase (amino-accepting), EC 4.1.3.27
   H(+) + anthranilate + pyruvate + L-glutamate ⇌ chorismate(2-) + L-glutamine zwitterion  (intracellular)
   Genes: ABTW07_0325 or ABTW07_2803
   KEGG R00986

23. Chorismate pyruvatemutase, EC 5.4.99.5
   chorismate(2-) ⇌ prephenate  (intracellular)
   Genes: ABTW07_2481 or ABTW07_2667
   KEGG R01715

24. L-arogenate:2-oxoglutarate aminotransferase, EC 2.6.1.57, 2.6.1.78
   oxaloacetate + L-arogenate(1-) ⇌ L-aspartate(1-) + prephenate  (intracellular)
   Genes: ABTW07_0105
   KEGG R01731

25. L-Phenylalanine:oxygen oxidoreductase (deaminating), EC 1.4.3.2
   H2O + dioxygen + L-phenylalanine ⇌ NH4(+) + keto-phenylpyruvate + hydrogen peroxide  (intracellular)
   Genes: ABTW07_0105 or ABTW07_0664 or ABTW07_2960
   KEGG R00689

26. L-serine hydro-lyase (adding indole; L-tryptophan-forming), EC 4.2.1.122, 4.2.1.20
   H2O + L-tryptophan zwitterion ⇌ indole + L-serine  (intracellular)
   Genes: ABTW07_1941 or ABTW07_3342 or ABTW07_3337
   KEGG R00674

27. N-(5-Phospho-D-ribosyl)anthranilate:pyrophosphate phosphoribosyl-transferase, EC 2.4.2.18
   anthranilate + 5-phosphoribosyl diphosphate ⇌ diphosphate(3-) + N-(5-phosphonato-beta-D-ribosyl)anthranilate  (intracellular)
   Genes: ABTW07_2806
   KEGG R01073

28. N-(5-Phospho-beta-D-ribosyl)anthranilate ketol-isomerase, EC 5.3.1.24
   N-(5-phosphonato-beta-D-ribosyl)anthranilate ⇌ 1-(2-carboxylatophenylamino)-1-deoxy-D-ribulose 5-phosphate(3-)  (intracellular)
   Genes: ABTW07_3343
   KEGG R03509

Genes: ABTW07_1941, ABTW07_3337, ABTW07_3342, ABTW07_2960, ABTW07_0664, ABTW07_0105, ABTW07_1906, ABTW07_2230, ABTW07_1943, ABTW07_2807, ABTW07_3343, ABTW07_2806, ABTW07_0325, ABTW07_2803, ABTW07_2481, ABTW07_2667, ABTW07_3602, ABTW07_3522, ABTW07_0719, ABTW07_2202, ABTW07_2205, ABTW07_2339, ABTW07_3601